Vibrio cholerae infection - Vibrio vulnificus YJ016
KEGG pathway vvy05110
Organism: Vibrio vulnificus YJ016 (Prokaryotes > Bacteria > other Gammaproteobacteria > Vibrio)
Genes are placed on KEGG's reference pathway by orthology. The organism may not use every step.
Class: Human Diseases > Infectious disease: bacterial

## Interactions and regulation (reference wiring, genes placed by orthology)
- Key: -> activation, -| inhibition, => induced expression, =| repressed expression, --- binding, -+- dissociation, ..> indirect effect, -/- lost interaction, ... state change.
- VVA0965 [hlyA] -> Cl- (phosphorylation)

## Genes
- VVA0965: cytotoxin, cytolysin precursor VvhA [K10948]
- VVA1030: RTX (repeat in toxin) cytotoxin [K10953]
- VVA0551: uncharacterized protein conserved in bacteria [K21712]
- VVA1465: Zinc metalloprotease, vibriolysin [K08604; EC 3.4.24.25]
